filtered-Reactions.tbl (DriesClose/Validation-PaRMMoSaHN): L-arginine biosynthesis IV (archaebacteria)
Organism: an organism or community that the file does not name
5 reactions and 8 genes.

reaction | equation | compartment | EC | gene rule | PMID
hydrogen-carbonate:L-glutamine amido-ligase (ADP-forming, carbamate-phosphorylating) | H2O + 2 ATP + L-Glutamine + H2CO3 -> 2 H+ + 2 ADP + Phosphate + L-Glutamate + Carbamoylphosphate | cytosol | 6.3.5.5, 2.7.2.9 | OCPOBL_02035 and (OCPOBL_02040 or OCPOBL_04465 or OCPOBL_14605) | -
Carbamoyl-phosphate:L-ornithine carbamoyltransferase | Carbamoylphosphate + Ornithine -> H+ + Phosphate + Citrulline | cytosol | 2.1.3.3 | OCPOBL_20435 | -
L-Citrulline:L-aspartate ligase (AMP-forming) | ATP + L-Aspartate + Citrulline -> 2 H+ + AMP + PPi + L-Argininosuccinate | cytosol | 6.3.4.5 | OCPOBL_27400 | -
2-(Nomega-L-arginino)succinate arginine-lyase (fumarate-forming) | L-Argininosuccinate <-> Fumarate + L-Arginine | cytosol | 4.3.2.1 | OCPOBL_04220 or OCPOBL_28185 | -
rxn07456 | NH3 + 2 ATP + H2CO3 -> 2 H+ + 2 ADP + Phosphate + Carbamoylphosphate | cytosol | 6.3.5.5, 2.7.2.9 | OCPOBL_02035 and (OCPOBL_02040 or OCPOBL_04465 or OCPOBL_14605) | -